# Cardiolipin Biosynthesis CL(18:1(9Z)/20:2(11Z,14Z)/16:1(9Z)/18:2(9Z,12Z)) (SMP0653698)

Organism: Rattus norvegicus
Category: Metabolite Pathway / Metabolic
Propagated by homology from SMP0215174

## Summary
Cardiolipin (CL) is an important component of the inner mitochondrial membrane where it constitutes about 20% of the total lipid composition. It is essential for the optimal function of numerous enzymes that are involved in mitochondrial energy metabolism (Wikipedia). Cardiolipin biosynthesis occurs mainly in the mitochondria, but there also exists an alternative synthesis route for CDP-diacylglycerol that takes place in the endoplasmic reticulum. This second route may supplement this pathway. All membrane-localized enzymes are coloured dark green in the image. First, dihydroxyacetone phosphate (or glycerone phosphate) from glycolysis is used by the cytosolic enzyme glycerol-3-phosphate dehydrogenase [NAD(+)] to synthesize sn-glycerol 3-phosphate. Second, the mitochondrial outer membrane enzyme glycerol-3-phosphate acyltransferase esterifies an acyl-group to the sn-1 position of sn-glycerol 3-phosphate to form 1-acyl-sn-glycerol 3-phosphate (lysophosphatidic acid or LPA). Third, the enzyme 1-acyl-sn-glycerol-3-phosphate acyltransferase converts LPA into phosphatidic acid (PA or 1,2-diacyl-sn-glycerol 3-phosphate) by esterifying an acyl-group to the sn-2 position of the glycerol backbone. PA is then transferred to the inner mitochondrial membrane to continue cardiolipin synthesis. Fourth, magnesium-dependent phosphatidate cytidylyltransferase catalyzes the conversion of PA into CDP-diacylglycerol. Fifth, CDP-diacylglycerol--glycerol-3-phosphate 3-phosphatidyltransferase synthesizes phosphatidylglycerophosphate (PGP). Sixth, phosphatidylglycerophosphatase and protein-tyrosine phosphatase dephosphorylates PGP to form phosphatidylglycerol (PG). Last, cardiolipin synthase catalyzes the synthesis of cardiolipin by transferring a phosphatidyl group from a second CDP-diacylglycerol to PG. It requires a divalent metal cation cofactor.

## References
PMID 15057822, PMID 22673903, PMID 15489334, PMID 15632090